A KEGG organism pathway
Organism: Mycobacterium avium subsp. paratuberculosis MAP4 (Prokaryotes > Bacteria > Actinomycetota > Mycobacterium)
The steps and any description are KEGG's general ones. This genome's genes are matched to them by orthology.
Only part of this genome's gene assignments is listed here.

Genes
  MAP4_0746: NAD-dependent DNA ligase LigA [K01972; EC 6.5.1.2]
  MAP4_2594: DNA polymerase III alpha subunit [K02337; EC 2.7.7.7]
  MAP4_0002: DNA polymerase III beta subunit [K02338; EC 2.7.7.7]
  MAP4_1599: hypothetical protein [K02340; EC 2.7.7.7]
  MAP4_3441: DNA polymerase [K02341; EC 2.7.7.7]
  MAP4_1898: Exonuclease family protein [K02342; EC 2.7.7.7]
  MAP4_3557: DNA polymerase III epsilon subunit dnaQ [K02342; EC 2.7.7.7]
  MAP4_3548: DNA polymerase III subunits gamma tau subunit [K02343; EC 2.7.7.7]
  MAP4_1527: hypothetical protein, single-strand DNA binding protein family [K03111]
  MAP4_3807: single-stranded DNA-binding protein Ssb [K03111]
  MAP4_1130: Exodeoxyribonuclease VII large subunit [K03601; EC 3.1.11.6]
  MAP4_1129: Exodeoxyribonuclease VII small subunit [K03602; EC 3.1.11.6]
  MAP4_0485: ATP-dependent DNA helicase [K03657; EC 5.6.2.4]
  MAP4_0488: ATP-dependent DNA helicase II UvrD2 [K03657; EC 5.6.2.4]
  MAP4_2967: ATP-dependent DNA helicase UvrD PcrA [K03657; EC 5.6.2.4]

This pathway is Mismatch repair - Mycobacterium avium subsp. paratuberculosis MAP4.
KEGG pathway mao03430
Class: Genetic Information Processing > Replication and repair

DNA mismatch repair (MMR) is a highly conserved biological pathway that plays a key role in maintaining genomic stability. MMR corrects DNA mismatches generated during DNA replication, thereby preventing mutations from becoming permanent in dividing cells. MMR also suppresses homologous recombination and was recently shown to play a role in DNA damage signaling. Defects in MMR are associated with genome-wide instability, predisposition to certain types of cancer including HNPCC, resistance to certain chemotherapeutic agents, and abnormalities in meiosis and sterility in mammalian systems. The Escherichia coli MMR pathway has been extensively studied and is well characterized. In E. coli, the mismatch-activated MutS-MutL-ATP complex licenses MutH to incise the nearest unmethylated GATC sequence. UvrD and an exonuclease generate a gap. This gap is filled by pol III and DNA ligase. The GATC sites are then methylated by Dam. Several human MMR proteins have been identified based on their homology to E. coli MMR proteins. These include human homologs of MutS and MutL. Although E. coli MutS and MutL proteins are homodimers, human MutS and MutL homologs are heterodimers. The role of hemimethylated dGATC sites as a signal for strand discrimination is not conserved from E. coli to human. Human MMR is presumed to be nick-directed in vivo, and is thought to discriminate daughter and template strands using a strand-specific nick.
